Porphyrin metabolism - Brevibacterium sp. BDJS002
KEGG pathway breb00860
Organism: Brevibacterium sp. BDJS002 (Prokaryotes > Bacteria > Actinomycetota > Brevibacterium)
Projected from a reference pathway through KEGG orthologs, so not all of it need apply to this organism.
Only part of this genome's gene assignments is listed here.
Class: Metabolism > Metabolism of cofactors and vitamins

[Heme biosynthesis, plants and bacteria, glutamate => heme (module M00121, partly present)]
1) L-Glutamate => L-Glutamyl-tRNA(Glu). tRNA(Glu) + L-Glutamate + ATP <=> L-Glutamyl-tRNA(Glu) + Diphosphate + AMP (R05578, EC 6.1.1.17). Catalysed by glutamyl-tRNA synthetase: gluQRS (PGC08_09755), gltX (PGC08_13375).
2) L-Glutamyl-tRNA(Glu) => (S)-4-Amino-5-oxopentanoate. L-Glutamyl-tRNA(Glu) + NADPH + H+ <=> (S)-4-Amino-5-oxopentanoate + tRNA(Glu) + NADP+ (R04109, EC 1.2.1.70). Catalysed by glutamyl-tRNA reductase: hemA (PGC08_05665).
3) (S)-4-Amino-5-oxopentanoate => 5-Aminolevulinate. 5-Aminolevulinate <=> (S)-4-Amino-5-oxopentanoate (R02272, EC 5.4.3.8). Catalysed by glutamate-1-semialdehyde 2,1-aminomutase: hemL (PGC08_05685).
4) 5-Aminolevulinate => Porphobilinogen. 2 5-Aminolevulinate <=> Porphobilinogen + 2 H2O (R00036, EC 4.2.1.24). Catalysed by porphobilinogen synthase: hemB (PGC08_05675).
5) Porphobilinogen => Hydroxymethylbilane. Reaction R00084.
6) Hydroxymethylbilane => Uroporphyrinogen III. Reaction R03165.
7) Uroporphyrinogen III => Coproporphyrinogen III. Uroporphyrinogen III <=> Coproporphyrinogen III + 4 CO2 (R03197, EC 4.1.1.37). Catalysed by uroporphyrinogen decarboxylase: hemE (PGC08_11710).
8) Coproporphyrinogen III => Protoporphyrinogen IX. Reaction R03220 or R06895.
9) Protoporphyrinogen IX => Protoporphyrin. Protoporphyrinogen IX + 3 Oxygen <=> Protoporphyrin + 3 Hydrogen peroxide (R03222, EC 1.3.3.4). Catalysed by protoporphyrinogen/coproporphyrinogen III oxidase: hemG (PGC08_11705).
10) Protoporphyrin => Heme. Reaction R00310.

[Further reactions]
- Uroporphyrinogen III => Precorrin 2. 2 S-Adenosyl-L-methionine + Uroporphyrinogen III <=> 2 S-Adenosyl-L-homocysteine + Precorrin 2 (R03194, EC 2.1.1.107). Catalysed by uroporphyrin-III C-methyltransferase: cobA (PGC08_06070).
- Coproporphyrinogen III => Coproporphyrin III. Coproporphyrinogen III + 3 Oxygen <=> Coproporphyrin III + 3 Hydrogen peroxide (R04178, EC 1.3.3.15). Catalysed by protoporphyrinogen/coproporphyrinogen III oxidase: hemG.
- Uroporphyrinogen I => Coproporphyrinogen I. Uroporphyrinogen I <=> Coproporphyrinogen I + 4 CO2 (R04972, EC 4.1.1.37). Catalysed by uroporphyrinogen decarboxylase: hemE.
- Fe2+ => Fe3+. Oxygen + 4 Fe2+ + 4 H+ <=> 4 Fe3+ + 2 H2O (R00078, EC 1.16.3.1). Catalysed by multicopper oxidase: PGC08_10700.
